Biosynthesis of nucleotide sugars - Lotus japonicus
KEGG pathway lja01250
Organism: Lotus japonicus (Eukaryotes > Plants > Eudicots > Pea family)
Projected from a reference pathway through KEGG orthologs, so not all of it need apply to this organism.
Class: Pathway map

UDP-GlcNAc biosynthesis, eukaryotes, Fru-6P => UDP-GlcNAc (module M00892, complete in this genome)
1) D-Fructose 6-phosphate => D-Glucosamine 6-phosphate. L-Glutamine + D-Fructose 6-phosphate <=> L-Glutamate + D-Glucosamine 6-phosphate (R00768, EC 2.6.1.16). Catalysed by glutamine---fructose-6-phosphate transaminase (isomerizing): 130728358, Lj1g3v2838100.1, Lj1g3v2838100.2, Lj1g3v2838100.3.
2) D-Glucosamine 6-phosphate => N-Acetyl-D-glucosamine 6-phosphate. Acetyl-CoA + D-Glucosamine 6-phosphate <=> CoA + N-Acetyl-D-glucosamine 6-phosphate (R02058, EC 2.3.1.4). Catalysed by glucosamine-phosphate N-acetyltransferase: Lj1g3v4717300.1, Lj1g3v4753330.1, Lj1g3v4753340.1.
3) N-Acetyl-D-glucosamine 6-phosphate <=> N-Acetyl-alpha-D-glucosamine 1-phosphate (R08193, EC 5.4.2.3). Catalysed by phosphoacetylglucosamine mutase: 130740986, Lj2g3v1986460.1.
4) N-Acetyl-alpha-D-glucosamine 1-phosphate => UDP-N-acetyl-alpha-D-glucosamine. UTP + N-Acetyl-alpha-D-glucosamine 1-phosphate <=> Diphosphate + UDP-N-acetyl-alpha-D-glucosamine (R00416, EC 2.7.7.23). Catalysed by UDP-N-acetylglucosamine/UDP-N-acetylgalactosamine diphosphorylase: 130710627, Lj4g3v0243980.1.

UDP-Glc biosynthesis, Glc => UDP-Glc (module M00549, complete in this genome)
1) alpha-D-Glucose => alpha-D-Glucose 6-phosphate. ATP + alpha-D-Glucose <=> ADP + alpha-D-Glucose 6-phosphate (R01786, EC 2.7.1.1). Catalysed by hexokinase: Lj0g3v0022069.1, Lj0g3v0022669.1, Lj0g3v0323989.1, Lj1g3v1302660.1, Lj2g3v0852070.1, Lj2g3v0852070.2, Lj2g3v2089780.3, Lj2g3v2537560.1, Lj3g3v2318220.1, Lj4g3v3043790.1, Lj4g3v3043790.2, Lj5g3v0186690.1.
2) alpha-D-Glucose 6-phosphate => D-Glucose 1-phosphate. D-Glucose 1-phosphate <=> alpha-D-Glucose 6-phosphate (R00959, EC 5.4.2.2). Catalysed by phosphoglucomutase: Lj0g3v0298899.1, Lj4g3v3099620.1, Lj5g3v2029660.1, Lj5g3v2029660.2.
3) D-Glucose 1-phosphate => UDP-glucose. UTP + D-Glucose 1-phosphate <=> Diphosphate + UDP-glucose (R00289, EC 2.7.7.64, 2.7.7.9). Catalysed by UTP--glucose-1-phosphate uridylyltransferase: Lj0g3v0055359.1, Lj1g3v3330240.1, Lj2g3v2512080.1; UDP-sugar pyrophosphorylase: 130739242, Lj0g3v0214629.1, Lj0g3v0214629.2.

UDP-Xyl/L-Ara biosynthesis, UDP-Glc => UDP-Xyl => UDP-L-Ala (module M00997, complete in this genome)
1) UDP-glucose => UDP-glucuronate. UDP-glucose + H2O + 2 NAD+ <=> UDP-glucuronate + 2 NADH + 2 H+ (R00286, EC 1.1.1.22). Catalysed by UDPglucose 6-dehydrogenase: Lj0g3v0246929.1, Lj1g3v3007740.1, Lj2g3v1079540.1, Lj2g3v1079540.2, Lj2g3v1254000.1, Lj4g3v0679860.1, Lj4g3v0679860.2.
2) UDP-glucuronate => UDP-D-xylose. UDP-glucuronate <=> UDP-D-xylose + CO2 (R01384, EC 4.1.1.35). Catalysed by UDP-glucuronate decarboxylase: Lj3g3v3187340.1, Lj3g3v3187340.2, Lj3g3v3188370.1, Lj3g3v3188370.2, Lj3g3v3188380.1, Lj3g3v3188380.2, Lj4g3v2312430.1, Lj5g3v0615070.1, Lj5g3v0615080.1, Lj5g3v0615080.2, Lj5g3v1627910.1, Lj5g3v1627920.1; UDP-apiose/xylose synthase: Lj3g3v1128880.1, Lj3g3v1131210.1, Lj3g3v2995680.1.
3) UDP-D-xylose <=> UDP-L-arabinose. UDP-L-arabinose <=> UDP-D-xylose (R01473, EC 5.1.3.5). Catalysed by UDP-arabinose 4-epimerase: Lj0g3v0254979.1, Lj0g3v0254979.2, Lj4g3v2704700.1, Lj4g3v2704700.2.

UDP-L-Rha biosynthesis, UDP-Glc => UDP-L-Rha (module M01021, complete in this genome)
1) UDP-glucose => UDP-4-dehydro-6-deoxy-D-glucose. UDP-glucose <=> UDP-4-dehydro-6-deoxy-D-glucose + H2O (R00293, EC 4.2.1.76). Catalysed by UDP-glucose 4,6-dehydratase: Lj0g3v0024229.1, Lj0g3v0024229.2, Lj0g3v0024229.3.
2) UDP-4-dehydro-6-deoxy-D-glucose <=> UDP-4-keto-rhamnose (R08704, EC 1.1.1.-, 5.1.3.-). Catalysed by 3,5-epimerase/4-reductase: Lj2g3v2003110.1, Lj4g3v1327750.1.
3) UDP-4-keto-rhamnose => UDP-L-rhamnose. UDP-4-keto-rhamnose + NADPH + H+ <=> UDP-L-rhamnose + NADP+ (R08705, EC 1.1.1.-). Catalysed by 3,5-epimerase/4-reductase: Lj2g3v2003110.1, Lj4g3v1327750.1.

UDP-GlcA biosynthesis, myo-inositol => GlcA => UDP-GlcA (module M00994, complete in this genome)
1) myo-Inositol => D-Glucuronate. myo-Inositol + Oxygen <=> D-Glucuronate + H2O (R01184, EC 1.13.99.1). Catalysed by inositol oxygenase: Lj0g3v0074999.1, Lj2g3v0894410.1, Lj2g3v0895440.1, Lj3g3v2320500.1, Lj3g3v2320500.2.
2) D-Glucuronate => D-Glucuronate 1-phosphate. ATP + D-Glucuronate <=> ADP + D-Glucuronate 1-phosphate (R01476, EC 2.7.1.43). Catalysed by glucuronokinase: 130739169, Lj2g3v0920490.1.
3) D-Glucuronate 1-phosphate => UDP-glucuronate. UTP + D-Glucuronate 1-phosphate <=> Diphosphate + UDP-glucuronate (R01381, EC 2.7.7.64). Catalysed by UDP-sugar pyrophosphorylase: 130739242, Lj0g3v0214629.1, Lj0g3v0214629.2.

GDP-Man biosynthesis, Man => GDP-Man (module M01015, complete in this genome)
1) D-Mannose => D-Mannose 6-phosphate. ATP + D-Mannose <=> ADP + D-Mannose 6-phosphate (R01326, EC 2.7.1.1). Catalysed by hexokinase: Lj0g3v0022069.1, Lj0g3v0022669.1, Lj0g3v0323989.1, Lj1g3v1302660.1, Lj2g3v0852070.1, Lj2g3v0852070.2, Lj2g3v2089780.3, Lj2g3v2537560.1, Lj3g3v2318220.1, Lj4g3v3043790.1, Lj4g3v3043790.2, Lj5g3v0186690.1.
2) D-Mannose 6-phosphate <=> D-Mannose 1-phosphate (R01818, EC 5.4.2.8). Catalysed by phosphomannomutase: 130728228, Lj0g3v0159069.1, Lj1g3v2627530.1.
3) D-Mannose 1-phosphate => GDP-mannose. GTP + D-Mannose 1-phosphate <=> Diphosphate + GDP-mannose (R00885, EC 2.7.7.13). Catalysed by mannose-1-phosphate guanylyltransferase: Lj1g3v0415810.1, Lj1g3v0415810.2, Lj2g3v1022230.1, Lj2g3v2645150.1.

UDP-L-Ara biosynthesis, L-Ala => UDP-L-Ala (module M00998, complete in this genome)
1) L-Arabinose => beta-L-Arabinose 1-phosphate. ATP + L-Arabinose <=> ADP + beta-L-Arabinose 1-phosphate (R01754, EC 2.7.1.46). Catalysed by L-arabinokinase: 130716900.
2) beta-L-Arabinose 1-phosphate => UDP-L-arabinose. UTP + beta-L-Arabinose 1-phosphate <=> Diphosphate + UDP-L-arabinose (R03077, EC 2.7.7.64). Catalysed by UDP-sugar pyrophosphorylase: 130739242, Lj0g3v0214629.1, Lj0g3v0214629.2.

GDP-L-Fuc biosynthesis, GDP-Man => GDP-L-Fuc (module M01016, complete in this genome)
1) GDP-mannose => GDP-4-dehydro-6-deoxy-D-mannose. GDP-mannose <=> GDP-4-dehydro-6-deoxy-D-mannose + H2O (R00888, EC 4.2.1.47). Catalysed by GDPmannose 4,6-dehydratase: 130740639.
2) GDP-4-dehydro-6-deoxy-D-mannose => GDP-L-fucose. GDP-L-fucose + NADP+ <=> GDP-4-dehydro-6-deoxy-D-mannose + NADPH + H+ (R05692, EC 1.1.1.271). Catalysed by GDP-L-fucose synthase: Lj4g3v2151390.1, Lj4g3v2151390.2, Lj6g3v0367980.1.

GDP-L-Fuc biosynthesis, L-Fuc => GDP-L-Fuc (module M01001, complete in this genome)
1) L-Fucose => L-Fucose 1-phosphate. ATP + L-Fucose <=> ADP + L-Fucose 1-phosphate (R03161, EC 2.7.1.52). Catalysed by fucokinase / fucose-1-phosphate guanylyltransferase: 130731417, Lj1g3v5038190.1, Lj1g3v5038190.2.
2) L-Fucose 1-phosphate => GDP-L-fucose. GTP + L-Fucose 1-phosphate <=> Diphosphate + GDP-L-fucose (R01951, EC 2.7.7.30). Catalysed by fucokinase / fucose-1-phosphate guanylyltransferase: 130731417, Lj1g3v5038190.1, Lj1g3v5038190.2.

CMP-KDO biosynthesis, ribulose-5P => CMP-KDO (module M00063, partly present)
1) D-Ribulose 5-phosphate => D-Arabinose 5-phosphate. D-Arabinose 5-phosphate <=> D-Ribulose 5-phosphate (R01530, EC 5.3.1.13). Catalysed by arabinose-5-phosphate isomerase: 130730528, Lj1g3v4515420.1.
2) D-Arabinose 5-phosphate => 3-Deoxy-D-manno-octulosonate 8-phosphate. 3-Deoxy-D-manno-octulosonate 8-phosphate + Orthophosphate <=> Phosphoenolpyruvate + D-Arabinose 5-phosphate + H2O (R03254, EC 2.5.1.55). Catalysed by 2-dehydro-3-deoxyphosphooctonate aldolase (KDO 8-P synthase): 130728427, Lj1g3v2898480.1, Lj1g3v2898480.2.
3) 3-Deoxy-D-manno-octulosonate 8-phosphate => 3-Deoxy-D-manno-octulosonate. Reaction R03350. No gene is listed for this step.
4) 3-Deoxy-D-manno-octulosonate => CMP-3-deoxy-D-manno-octulosonate. CTP + 3-Deoxy-D-manno-octulosonate <=> Diphosphate + CMP-3-deoxy-D-manno-octulosonate (R03351, EC 2.7.7.38). Catalysed by 3-deoxy-manno-octulosonate cytidylyltransferase (CMP-KDO synthetase): Lj0g3v0282929.1, Lj0g3v0282929.2, Lj1g3v2156570.1.

Further reactions
  D-Fructose 6-phosphate <=> D-Mannose 6-phosphate. D-Mannose 6-phosphate <=> D-Fructose 6-phosphate (R00772, EC 5.3.1.8). Catalysed by mannose-6-phosphate isomerase: 130728975, Lj0g3v0344639.1.
  N-Acetyl-alpha-D-galactosamine 1-phosphate => UDP-N-acetyl-D-galactosamine. UTP + N-Acetyl-alpha-D-galactosamine 1-phosphate <=> Diphosphate + UDP-N-acetyl-D-galactosamine (R10183, EC 2.7.7.83). Catalysed by UDP-N-acetylglucosamine/UDP-N-acetylgalactosamine diphosphorylase: 130710627, Lj4g3v0243980.1.
  N-Acetyl-D-glucosamine => N-Acetyl-D-glucosamine 6-phosphate. ATP + N-Acetyl-D-glucosamine <=> ADP + N-Acetyl-D-glucosamine 6-phosphate (R01201, EC 2.7.1.59). Catalysed by N-acetylglucosamine kinase: 130733282.
  alpha-D-Galactose 1-phosphate => UDP-alpha-D-galactose. UDP-glucose + alpha-D-Galactose 1-phosphate <=> D-Glucose 1-phosphate + UDP-alpha-D-galactose (R00955, EC 2.7.7.12). Catalysed by UDPglucose--hexose-1-phosphate uridylyltransferase: 130723068, Lj6g3v0227390.1, Lj6g3v0227390.2.
  UDP-glucuronate <=> UDP-D-galacturonate (R01385, EC 5.1.3.6). Catalysed by UDP-glucuronate 4-epimerase: Lj0g3v0018979.1, Lj2g3v1240070.1, Lj3g3v2737450.1, Lj4g3v1314980.1, Lj4g3v2020440.1, Lj6g3v0290860.1.
  UDP-glucose <=> UDP-alpha-D-galactose (R00291, EC 5.1.3.2). Catalysed by UDP-glucose 4-epimerase: Lj0g3v0047069.1, Lj2g3v2088380.1, Lj4g3v2916520.1, Lj4g3v3004130.1.
  D-Glucose 1-phosphate => ADP-glucose. ATP + D-Glucose 1-phosphate <=> Diphosphate + ADP-glucose (R00948, EC 2.7.7.27). Catalysed by glucose-1-phosphate adenylyltransferase: Lj0g3v0050689.1, Lj1g3v2126130.1, Lj1g3v3384550.1, Lj1g3v4819990.1, Lj1g3v4819990.2, Lj2g3v3337310.1, Lj3g3v3362020.1, Lj3g3v3362020.2, Lj4g3v2400900.1.
  GDP-mannose <=> GDP-L-galactose (R00889, EC 5.1.3.18). Catalysed by GDP-D-mannose 3', 5'-epimerase: Lj0g3v0283729.1, Lj0g3v0283729.2, Lj0g3v0283729.3, Lj0g3v0283729.4, Lj0g3v0283729.5, Lj0g3v0283729.6, Lj1g3v4979970.1.
  GDP-mannose <=> GDP-L-gulose (R07672, EC 5.1.3.18). Catalysed by GDP-D-mannose 3', 5'-epimerase: Lj0g3v0283729.1, Lj0g3v0283729.2, Lj0g3v0283729.3, Lj0g3v0283729.4, Lj0g3v0283729.5, Lj0g3v0283729.6, Lj1g3v4979970.1.
  alpha-D-Glucose 6-phosphate <=> D-Fructose 6-phosphate (R13199, EC 5.3.1.9). Catalysed by glucose-6-phosphate isomerase: Lj0g3v0299609.1, Lj1g3v0913320.1, Lj1g3v1582530.1, Lj3g3v0029610.1.
  UDP-glucose => UDP-6-sulfoquinovose. UDP-glucose + Sulfite <=> UDP-6-sulfoquinovose + H2O (R05775, EC 3.13.1.1). Catalysed by UDP-sulfoquinovose synthase: 130730118, Lj1g3v4192290.1, Lj1g3v4202330.1.
  UDP-glucuronate => UDP-apiose. UDP-glucuronate <=> UDP-apiose + CO2 (R01386). Catalysed by UDP-apiose/xylose synthase: Lj3g3v1128880.1, Lj3g3v1131210.1, Lj3g3v2995680.1.
  UDP-L-arabinose <=> UDP-L-arabinofuranose (R09009, EC 5.4.99.30). Catalysed by reversibly glycosylated polypeptide / UDP-arabinopyranose mutase: Lj0g3v0092569.1, Lj0g3v0228359.1, Lj0g3v0294419.1, Lj1g3v2809440.1, Lj1g3v2809440.2, Lj1g3v2809440.3, Lj1g3v2809440.4, Lj2g3v1241120.1.
  D-Fructose => D-Fructose 6-phosphate. ATP + D-Fructose <=> ADP + D-Fructose 6-phosphate (R00760, EC 2.7.1.1, 2.7.1.4). Catalysed by hexokinase: Lj0g3v0022069.1, Lj0g3v0022669.1, Lj0g3v0323989.1, Lj1g3v1302660.1, Lj2g3v0852070.1, Lj2g3v0852070.2, Lj2g3v2089780.3, Lj2g3v2537560.1, Lj3g3v2318220.1, Lj4g3v3043790.1, Lj4g3v3043790.2, Lj5g3v0186690.1; fructokinase: Lj2g3v0462540.1, Lj3g3v0381590.1, Lj3g3v3314910.1, Lj3g3v3314910.2, Lj5g3v2029610.1.
  D-Glucosamine => D-Glucosamine 6-phosphate. ATP + D-Glucosamine <=> ADP + D-Glucosamine 6-phosphate (R01961, EC 2.7.1.1). Catalysed by hexokinase: Lj0g3v0022069.1, Lj0g3v0022669.1, Lj0g3v0323989.1, Lj1g3v1302660.1, Lj2g3v0852070.1, Lj2g3v0852070.2, Lj2g3v2089780.3, Lj2g3v2537560.1, Lj3g3v2318220.1, Lj4g3v3043790.1, Lj4g3v3043790.2, Lj5g3v0186690.1.
  D-Galacturonate => 1-Phospho-alpha-D-galacturonate. ATP + D-Galacturonate <=> ADP + 1-Phospho-alpha-D-galacturonate (R01980, EC 2.7.1.44). Catalysed by galacturonokinase: 130711592, Lj4g3v3015190.1.
  N-Acetyl-D-galactosamine => N-Acetyl-alpha-D-galactosamine 1-phosphate. N-Acetyl-D-galactosamine + ATP <=> N-Acetyl-alpha-D-galactosamine 1-phosphate + ADP (R08967, EC 2.7.1.157). Catalysed by N-acetylgalactosamine kinase: Lj0g3v0357339.1, Lj4g3v2263880.1.

Modules complete in this genome
  UDP-Glc biosynthesis, Glc => UDP-Glc (M00549)
  UDP-GlcNAc biosynthesis, eukaryotes, Fru-6P => UDP-GlcNAc (M00892)
  UDP-L-Ara biosynthesis, L-Ala => UDP-L-Ala (M00998)
  GDP-L-Fuc biosynthesis, GDP-Man => GDP-L-Fuc (M01016)
  UDP-Xyl/L-Ara biosynthesis, UDP-Glc => UDP-Xyl => UDP-L-Ala (M00997)
  UDP-GlcA/GalA biosynthesis, UDP-Glc => UDP-GlcA => UDP-GalA (M00999)
  UDP-L-Rha biosynthesis, UDP-Glc => UDP-L-Rha (M01021)
  UDP-GlcA biosynthesis, myo-inositol => GlcA => UDP-GlcA (M00994)
  UDP-GlcNAc biosynthesis, GlcNAc => UDP-GlcNAc (M01003)
  GDP-Man biosynthesis, Man => GDP-Man (M01015)
  GDP-L-Fuc biosynthesis, L-Fuc => GDP-L-Fuc (M01001)
  GDP-Man biosynthesis, Fru-6P => GDP-Man (M01000)
